Fatty acid elongation (even-chain) in Homo sapiens
Subsystem of blankName (QuantitativeBiology/ai-hackathon-humangem), a genome-scale metabolic model of Homo sapiens. It holds 20 reactions and 15 genes.

- H+ + malonyl-CoA + palmitoyl-CoA -> 3-oxooctadecanoyl-CoA + CO2 + CoA in the cytosol. MAR02190 (EC 2.3.1.199), encoded by ELOVL5 or ELOVL1 or ELOVL4 or ELOVL3 or ELOVL7 or ELOVL6 or ELOVL2. PMID 16564093, 19505953, 17583696, 12032166, 11567032.
- 3-oxooctadecanoyl-CoA + H+ + NADPH -> 3-hydroxyoctadecanoyl-CoA + NADP+ in the cytosol. 3-hydroxyoctadecanoyl-CoA:NADP+ oxidoreductase (EC 1.1.1.330), encoded by HSD17B12. PMID 10479480, 12482854.
- 3-hydroxyoctadecanoyl-CoA -> (2E)-octadecenoyl-CoA + H2O in the cytosol. MAR02193 (EC 4.2.1.134), encoded by HACD3 or HIGD2A or HACD1 or HACD4 or HACD2. PMID 16564093, 4379659.
- (2E)-octadecenoyl-CoA + H+ + NADPH -> NADP+ + stearoyl-CoA in the cytosol. octadecanoyl-CoA:NADP+ trans-2-oxidoreductase (EC 1.3.1.93), encoded by TECR or TECRL. PMID 12482854, 10479480.
- H+ + malonyl-CoA + stearoyl-CoA -> 3-oxoeicosanoyl-CoA + CO2 + CoA in the cytosol. MAR02201 (EC 2.3.1.199), encoded by ELOVL5 or ELOVL1 or ELOVL4 or ELOVL3 or ELOVL7 or ELOVL6 or ELOVL2. PMID 10479480.
- 3-oxoeicosanoyl-CoA + H+ + NADPH -> 3-hydroxyeicosanoyl-CoA + NADP+ in the cytosol. MAR02202 (EC 1.1.1.330), encoded by HSD17B12. PMID 10479480.
- 3-hydroxyeicosanoyl-CoA -> (2E)-eicosenoyl-CoA + H2O in the cytosol. MAR02203 (EC 4.2.1.134), encoded by HACD3 or HIGD2A or HACD1 or HACD4 or HACD2. PMID 10479480.
- (2E)-eicosenoyl-CoA + H+ + NADPH -> eicosanoyl-CoA + NADP+ in the cytosol. MAR02204 (EC 1.3.1.93), encoded by TECR or TECRL. PMID 10479480.
- eicosanoyl-CoA + H+ + malonyl-CoA -> 3-oxodocosanoyl-CoA + CO2 + CoA in the cytosol. MAR02205 (EC 2.3.1.199), encoded by ELOVL5 or ELOVL1 or ELOVL4 or ELOVL3 or ELOVL7 or ELOVL6 or ELOVL2. PMID 10479480, 19826053.
- 3-oxodocosanoyl-CoA + H+ + NADPH -> 3-hydroxydocosanoyl-CoA + NADP+ in the cytosol. MAR02208 (EC 1.1.1.330), encoded by HSD17B12. PMID 10479480.
- 3-hydroxydocosanoyl-CoA -> (2E)-docosenoyl-CoA + H2O in the cytosol. MAR02209 (EC 4.2.1.134), encoded by HACD3 or HIGD2A or HACD1 or HACD4 or HACD2. PMID 10479480.
- (2E)-docosenoyl-CoA + H+ + NADPH -> docosanoyl-CoA + NADP+ in the cytosol. MAR02210 (EC 1.3.1.93), encoded by TECR or TECRL. PMID 10479480.
- docosanoyl-CoA + H+ + malonyl-CoA -> 3-oxotetracosanoyl-CoA + CO2 + CoA in the cytosol. MAR02211 (EC 2.3.1.199), encoded by ELOVL5 or ELOVL1 or ELOVL4 or ELOVL3 or ELOVL7 or ELOVL6 or ELOVL2. PMID 10479480.
- 3-oxotetracosanoyl-CoA + H+ + NADPH -> 3-hydroxytetracosanoyl-CoA + NADP+ in the cytosol. MAR02212 (EC 1.1.1.330), encoded by HSD17B12. PMID 10479480.
- 3-hydroxytetracosanoyl-CoA -> (2E)-tetracosenoyl-CoA + H2O in the cytosol. MAR02213 (EC 4.2.1.134), encoded by HACD3 or HIGD2A or HACD1 or HACD4 or HACD2. PMID 10479480.
- (2E)-tetracosenoyl-CoA + H+ + NADPH -> NADP+ + tetracosanoyl-CoA in the cytosol. MAR02214 (EC 1.3.1.93), encoded by TECR or TECRL. PMID 10479480.
- H+ + malonyl-CoA + tetracosanoyl-CoA -> 3-oxohexacosanoyl-CoA + CO2 + CoA in the cytosol. MAR02215 (EC 2.3.1.199), encoded by ELOVL5 or ELOVL1 or ELOVL4 or ELOVL3 or ELOVL7 or ELOVL6 or ELOVL2. PMID 18728184, 16036915.
- 3-oxohexacosanoyl-CoA + H+ + NADPH -> 3-hydroxyhexacosanoyl-CoA + NADP+ in the cytosol. MAR02217 (EC 1.1.1.330), encoded by HSD17B12.
- 3-hydroxyhexacosanoyl-CoA -> (2E)-hexacosenoyl-CoA + H2O in the cytosol. MAR02218 (EC 4.2.1.134), encoded by HACD3 or HIGD2A or HACD1 or HACD4 or HACD2.
- (2E)-hexacosenoyl-CoA + H+ + NADPH -> hexacosanoyl-CoA + NADP+ in the cytosol. MAR02219 (EC 1.3.1.93), encoded by TECR or TECRL.

Genes: ELOVL5, ELOVL1, ELOVL4, ELOVL3, ELOVL7, ELOVL6, ELOVL2, HSD17B12, HACD3, HIGD2A, HACD1, HACD4, HACD2, TECR, TECRL